KBase model GCF_000189295.2, a genome-scale metabolic model of Pseudodesulfovibrio mercurii: subsystems with one or two reactions
The model file names no subsystems; reactions are grouped by the subsystem or pathway that their identifiers have in BiGG, VMH, KEGG or MetaCyc, so a group may be only a fragment of its pathway.

Biosynthesis of siderophore group nonribosomal peptides
- H2O + Isochorismate -> Pyruvate + 2,3-Dihydroxy-2,3-dihydrobenzoate in the cytosol. Isochorismate pyruvate-hydrolase (EC 3.3.2.1), encoded by DND132_RS05415 and DND132_RS14025.
- Isochorismate -> Pyruvate + SALC in the cytosol. isochorismate pyruvate-lyase (salicylate-forming) (EC 4.2.99.21), encoded by DND132_RS00065.

Cysteine Metabolism
- H2O + ATP + GTP + Sulfate <-> Phosphate + PPi + GDP + H+ + APS in the cytosol. Sulfate adenyltransferase, encoded by DND132_RS15055.
- H2S2O3 + O-Acetyl-L-serine + trdrd -> Acetate + H+ + Sulfite + L-Cysteine + trdox in the cytosol. O3-acetyl-L-serine:thiosulfate 2-amino-2-carboxyethyltransferase (reducing, L-cysteine-forming) (EC 2.5.1.47, 2.5.1.49), encoded by DND132_RS06855 and DND132_RS02000 and DND132_RS16545.

superpathway of (Kdo)2-lipid A biosynthesis
- D-Arabinose5-phosphate <-> D-Ribulose5-phosphate in the cytosol. D-arabinose-5-phosphate aldose-ketose-isomerase (EC 5.3.1.13), encoded by DND132_RS04780.

(aminomethyl)phosphonate degradation
- H2O + PPi -> 2 Phosphate + H+ in the cytosol. diphosphate phosphohydrolase (EC 3.6.1.1), encoded by DND132_RS02735.

Taurine and hypotaurine metabolism
- ATP + Acetate <-> ADP + Acetylphosphate in the cytosol. ATP:acetate phosphotransferase (EC 2.7.2.1, 2.7.2.15), encoded by DND132_RS05105.
- Phosphate + Acetyl-CoA <-> CoA + Acetylphosphate in the cytosol. acetyl-CoA:phosphate acetyltransferase (EC 2.3.1.8), encoded by DND132_RS05100 and DND132_RS14455.

Transport, Vacuolar
- H2O [cytosol] -> H2O [extracellular space]. H2Ot5, no gene assigned.
- L-Lysine [cytosol] + H+ [extracellular space] <-> L-Lysine [extracellular space] + H+ [cytosol]. L-lysine transport out via proton antiport reversible, encoded by DND132_RS10585.

Inositol phosphate metabolism
- H2O + Inositol 1-phosphate -> Phosphate + L-Inositol in the cytosol. 1D-myo-Inositol 1-phosphate phosphohydrolase (EC 3.1.3.25), encoded by DND132_RS02280.
- H2O + Inositol 4-phosphate -> Phosphate + L-Inositol in the cytosol. 1D-myo-Inositol 4-phosphate phosphohydrolase (EC 3.1.3.25), encoded by DND132_RS02280.

Purine and Pyrimidine Biosynthesis
- S-Dihydroorotate + Menaquinone 8 -> Orotate + Menaquinol 8 in the cytosol. dihydroorotic acid (menaquinone-8) (EC 1.3.3.1), encoded by DND132_RS04740 and DND132_RS13020 and DND132_RS04745 and DND132_RS14065 and DND132_RS14070.

Phenylalanine metabolism
- NAD + CoA + Acetaldehyde <-> NADH + Acetyl-CoA + H+ in the cytosol. acetaldehyde:NAD+ oxidoreductase (CoA-acetylating) (EC 1.2.1.10), encoded by DND132_RS10990 and DND132_RS07010.
- 2-Oxoglutarate + L-Phenylalanine <-> L-Glutamate + Phenylpyruvate in the cytosol. L-Phenylalanine:2-oxoglutarate aminotransferase (EC 2.6.1.1, 2.6.1.5, 2.6.1.57), encoded by DND132_RS08745 or (DND132_RS15765 and DND132_RS13375).

Sulfur metabolism
- APS + FADH2 -> FAD + AMP + 2 H+ + Sulfite in the cytosol. AMP,sulfite:acceptor oxidoreductase (adenosine-5'-phosphosulfate-forming) (EC 1.8.99.2), encoded by DND132_RS13300 and DND132_RS13305.
- 3 NADPH + 3 H+ + Sulfite -> 3 H2O + 3 NADP + H2S in the cytosol. hydrogen-sulfide:NADP+ oxidoreductase (EC 1.8.1.2, 1.8.2.2), no gene assigned.

superpathway of phospholipid biosynthesis I (bacteria)
- Glycerol-3-phosphate + strcoa -> CoA + 1-octadecanoyl-sn-glycerol 3-phosphate in the cytosol. acyl-CoA:sn-glycerol-3-phosphate 1-O-acyltransferase (EC 2.3.1.15), encoded by DND132_RS05510 and DND132_RS08385.

Peptidoglycan Metabolism
- ATP + NH3 + Undecaprenyl-diphospho-N-acetylmuramoyl-(N-acetylglucosamine)-L-alanyl-D-glutamyl-L-lysyl-D-alanyl-D-alanine -> ADP + Phosphate + H+ + Undecaprenyl-diphospho-N-acetylmuramoyl-(N-acetylglucosamine)-L-alanyl-D-glutaminyl-L-lysyl-D-alanyl-D-alanine in the cytosol. Undecaprenyl-diphospho-N-acetylmuramoyl-(N-acetylglucosamine)- (EC 6.3.1.2), encoded by DND132_RS00490 and DND132_RS11630.

Pentose and glucuronate interconversions
- UTP + Glucose-1-phosphate <-> PPi + UDP-glucose in the cytosol. UTP:alpha-D-glucose-1-phosphate uridylyltransferase (EC 2.7.7.9), encoded by DND132_RS04470.
- NADP + L-Lyxitol <-> NADPH + H+ + L-Arabinose in the cytosol. L-Arabitol:NADP+ 1-oxidoreductase (EC 1.1.1.21), encoded by DND132_RS10200 and DND132_RS04605.

Naphthalene degradation
- Fumarate + 2-Methylnaphthalene -> Naphthyl-2-methyl-succinic acid in the cytosol. rxn04712 (EC 4.1.99.-), encoded by DND132_RS00065.

Lipoic acid metabolism
- ATP + Lipoate <-> PPi + Lipoyl-AMP in the cytosol. ATP:lipoate adenylyltransferase (EC 2.7.7.63), encoded by DND132_RS15660.

superpathway of chorismate metabolism
- H2O + GTP -> Formate + H+ + 7,8-Dihydroneopterin 3'-triphosphate in the cytosol. GTP 7,8-8,9-dihydrolase (EC 3.5.4.16), encoded by DND132_RS00165.
- 1-4-Dihydroxy-2-naphthoate + Farnesylfarnesylgeraniol -> CO2 + PPi + 2-Demethylmenaquinol 8 in the cytosol. 1,4-dihydroxy-2-naphthoate octaprenyltransferase (EC 2.5.1.74), no gene assigned.

Lysine degradation
- 2-Oxo-6-aminocaproate -> H2O + H+ + delta1-Piperideine-2-carboxylate in the cytosol. 6-Amino-2-oxohexanoate cyclation, no gene assigned.
- NADH + H+ + Crotonyl-CoA -> NAD + Butyryl-CoA in the cytosol. Butanoyl-CoA:(acceptor) 2,3-oxidoreductase (EC 1.3.1.44, 1.3.8.1), encoded by DND132_RS07780 and DND132_RS05450.

Citric Acid Cycle
- Fumarate + Menaquinol 8 <-> Succinate + Menaquinone 8 in the cytosol. fumarate reductase (EC 1.3.99.1), encoded by (DND132_RS04180 and DND132_RS14520) or (DND132_RS04175 and DND132_RS04180 and DND132_RS14520 and DND132_RS14515).
- Fumarate + 2-Demethylmenaquinol 8 <-> Succinate + 2-Demethylmenaquinone 8 in the cytosol. fumarate reductase (EC 1.3.99.1), encoded by (DND132_RS04180 and DND132_RS14520) or (DND132_RS04175 and DND132_RS14515 and DND132_RS04180 and DND132_RS14520).

Oxidoreduction of electron transfer metabolites
- NADH [cytosol] + 4.5 H+ [cytosol] + Ubiquinone-8 [cytosol] <-> NAD [cytosol] + 3.5 H+ [extracellular space] + Ubiquinol-8 [cytosol]. NADH dehydrogenase (ubiquinone-8 & 3.5 protons) (EC 1.6.5.3), encoded by DND132_RS04295 or (DND132_RS04285 and DND132_RS04320 and DND132_RS04305 and DND132_RS04315 and DND132_RS04325 and DND132_RS04310 and DND132_RS04290 and DND132_RS04265 and DND132_RS04300 and DND132_RS04275 and DND132_RS04270).

rubber biosynthesis
- Isopentenyldiphosphate + Farnesyldiphosphate -> PPi + H+ + trans,trans,cis-Geranylgeranyl diphosphate in the cytosol. Farnesyl diphosphate:Isopentenyl diphosphate farnesyl cistransferase (EC 2.5.1.-), encoded by DND132_RS00040.

Lipid A-core biosynthesis (E. coli K-12)
- 3 H+ + kdo2-lipid a + ADP-L-glycero-D-manno-heptose -> ADP + heptosyl-kdo2-lipidA in the cytosol. heptosyltransferase I (LPS core synthesis) (EC 2.4.-.-), no gene assigned.
- ADP-L-glycero-D-manno-heptose + heptosyl-kdo2-lipidA <-> ADP + heptosyl-heptosyl-kdo2-lipidA in the cytosol. heptosyltransferase II (LPS core synthesis) (EC 2.-.-.-), encoded by DND132_RS12905 and DND132_RS16605.

Glutathione metabolism
- H2O + Cys-Gly <-> Glycine + L-Cysteine in the cytosol. L-cysteinylglycine dipeptidase (EC 3.4.11.1, 3.4.11.2, 3.4.11.23), encoded by DND132_RS17215 or DND132_RS09875.
- L-Glutamate + Cys-Gly -> H2O + GSH in the cytosol. glutathione gamma-glutamylaminopeptidase (EC 2.3.2.2, 3.4.19.13), no gene assigned.

ATP biosynthesis
- ADP [cytosol] + Phosphate [cytosol] + 4 H+ [extracellular space] <-> H2O [cytosol] + ATP [cytosol] + 3 H+ [cytosol]. F(1)-ATPase (EC 3.6.3.14, 7.1.2.2), encoded by DND132_RS12930 and DND132_RS12915 and DND132_RS12925 and DND132_RS12920 and DND132_RS12620 and DND132_RS12935.

adenosylcobalamin biosynthesis II (aerobic)
- S-Adenosyl-L-methionine + UroporphyrinogenIII <-> S-Adenosyl-homocysteine + H+ + Precorrin 1 in the cytosol. S-adenosyl-L-methionine:uroporphyrinogen-III C-methyltransferase (EC 2.1.1.107), encoded by DND132_RS10315.
- S-Adenosyl-L-methionine + Precorrin 1 <-> S-Adenosyl-homocysteine + Precorrin 2 in the cytosol. S-adenosyl-L-methionine:precorrin-1 C-methyltransferase (EC 2.1.1.107), encoded by DND132_RS10315.

D-Alanine metabolism
- L-Alanine <-> D-Alanine in the cytosol. alanine racemase (EC 5.1.1.1), encoded by DND132_RS08825.
- ATP + 2 D-Alanine -> ADP + Phosphate + H+ + Ala-Ala in the cytosol. D-AlanineD-Alanine ligase (ADP-forming) (EC 6.3.2.4), no gene assigned.

trehalose degradation III
- Phosphate + Trehalose 6-phosphate <-> D-glucose-6-phosphate + beta-D-Glucose 1-phosphate in the cytosol. trehalose 6-phosphate:phosphate b-D-glucosyltransferase (EC 2.4.1.216), encoded by DND132_RS08040.

aerobic respiration I (cytochrome c)
- NADH + H+ + Ubiquinone-8 -> NAD + Ubiquinol-8 in the cytosol. dihydronicotinamide adenine dinucleotide-coenzyme Q reductase (EC 1.6.5.2, 1.6.5.3, 1.6.5.9), encoded by DND132_RS02995 and DND132_RS04145.
- Succinate + Ubiquinone-8 <-> Fumarate + Ubiquinol-8 in the cytosol. fumarate reductase complex (i.e. FRD, involved in anaerobic respiration, repressed in aerobic respiration) (EC 1.3.5.1, 1.3.99.1), encoded by (DND132_RS04180 and DND132_RS14520) or (DND132_RS04175 and DND132_RS14515 and DND132_RS04180 and DND132_RS14520).

acetoin degradation
- NAD + CoA + ACTN <-> NADH + Acetyl-CoA + H+ + Acetaldehyde in the cytosol. acetyl-CoA:acetoin O-acetyltransferase (EC 2.3.1.190), encoded by DND132_RS15635 and DND132_RS15630 and DND132_RS15620.

Selenocompound metabolism
- H2O + ATP + Selenide <-> Phosphate + AMP + 2 H+ + Selenophosphate in the cytosol. ATP:selenide, water phosphotransferase (EC 2.7.9.3), encoded by DND132_RS12600.

Benzoate degradation
- H+ + 4-Carboxymuconolactone -> CO2 + 3-oxoadipate-enol-lactone in the cytosol. 4-Carboxymuconolactone carboxy-lyase (EC 4.1.1.44), encoded by DND132_RS07450 and DND132_RS06295 and DND132_RS06300.
- 2-Hydroxymuconate -> 4-Oxalocrotonate in the cytosol. 4-oxalocrotonate tautomerase (EC 5.3.2.-, 5.3.2.6), encoded by DND132_RS15925.

Carbon fixation in photosynthetic organisms
- D-fructose-6-phosphate + Glyceraldehyde3-phosphate <-> D-Xylulose5-phosphate + D-Erythrose4-phosphate in the cytosol. D-Fructose 6-phosphate:D-glyceraldehyde-3-phosphate glycolaldehyde transferase (EC 2.2.1.1), encoded by DND132_RS10115.

beta-Alanine metabolism
- L-Aspartate + H+ -> CO2 + beta-Alanine in the cytosol. L-aspartate 1-carboxy-lyase (beta-alanine-forming) (EC 4.1.1.11, 4.1.1.15), encoded by DND132_RS16155.
- ATP + beta-Alanine + Pantoate -> PPi + AMP + 2 H+ + PAN in the cytosol. (R)-Pantoate:beta-alanine ligase (AMP-forming) (EC 6.3.2.1), encoded by DND132_RS16160.

long-chain fatty acid activation
- ATP + CoA + ocdca -> PPi + AMP + H+ + strcoa in the cytosol. acyl-coenzyme A ligase (EC 6.2.1.3), encoded by DND132_RS14225 and DND132_RS05370 and DND132_RS13655 and DND132_RS08650.
- ATP + CoA + Myristic acid -> PPi + AMP + H+ + Myristoyl-CoA in the cytosol. acyl-coenzyme A ligase (EC 6.2.1.3), encoded by DND132_RS14225 and DND132_RS05370 and DND132_RS13655 and DND132_RS08650.

Methionine and cysteine metabolism
- Succinate + H+ + Cystathionine <-> L-Cysteine + O-Succinyl-L-homoserine in the cytosol. O-Succinyl-L-homoserine succinate-lyase (adding cysteine) (EC 2.5.1.48), encoded by DND132_RS10770.

Central Metabolism
- CO2 + H+ + Succinyl-CoA + Reducedferredoxin <-> CoA + 2-Oxoglutarate + Oxidizedferredoxin in the cytosol. 2-oxoglutarate synthase (rev) (EC 1.2.7.3), encoded by (DND132_RS11455 and DND132_RS02930 and DND132_RS00630 and DND132_RS06350) or (DND132_RS06360 and DND132_RS00640 and DND132_RS11465) or (DND132_RS06355 and DND132_RS00635 and DND132_RS02925 and DND132_RS11460) or DND132_RS11450.

Carbon fixation pathways in prokaryotes
- Fumarate + FADH2 -> FAD + Succinate + H+ in the cytosol. Succinate:(acceptor) oxidoreductase (EC 1.3.99.1), encoded by DND132_RS04175 and DND132_RS04180 and DND132_RS14520 and DND132_RS14515.

Glycerolipid metabolism
- NAD + Glycerol <-> NADH + H+ + D-Glyceraldehyde in the cytosol. Glycerol:NAD+ oxidoreductase (EC 1.1.1.-, 1.1.1.1, 1.1.1.21), encoded by DND132_RS03290 and DND132_RS10990 and DND132_RS07010.

Channel-type facilitator
- H+ [extracellular space] + K+ [cytosol] <-> H+ [cytosol] + K+ [extracellular space]. potassium transport out via proton antiport (EC 2.A.37.-.-), encoded by DND132_RS04225 or DND132_RS01930 or (DND132_RS01925 and DND132_RS04220).

trehalose biosynthesis I
- UDP-glucose + D-glucose-6-phosphate <-> UDP + Trehalose 6-phosphate in the cytosol. UDPglucose:D-glucose-6-phosphate 1-alpha-D-glucosyltransferase (EC 2.4.1.15), encoded by DND132_RS14270.

Nucleotide Metabolism
- AMP + Triphosphate <-> ADP + PPi in the cytosol. adenylate kinase (Inorganic triphosphate), encoded by DND132_RS02465.

Aminobenzoate degradation
- H2O + 4-Nitrophenyl phosphate -> Phosphate + PNP in the cytosol. 4-Nitrophenyl phosphate phosphohydrolase (EC 3.1.3.1, 3.1.3.2, 3.1.3.41), encoded by DND132_RS08090 and DND132_RS06490.

superpathway of histidine, purine, and pyrimidine biosynthesis
- S-Dihydroorotate + Ubiquinone-8 -> Orotate + Ubiquinol-8 in the cytosol. (S)-dihydroorotate:quinone oxidoreductase (EC 1.3.3.1, 1.3.5.2), encoded by DND132_RS04740 and DND132_RS13020 and DND132_RS04745 and DND132_RS14065 and DND132_RS14070.

Transport, Outer Membrane Porin
- K+ [extracellular space] <-> K+ [cytosol]. Potassium uptake (EC 1.A.1.-.-), encoded by DND132_RS15910 and DND132_RS14670 and DND132_RS12560 and DND132_RS16705.

sedoheptulose bisphosphate bypass
- ATP + Sedoheptulose7-phosphate <-> ADP + H+ + Sedoheptulose 1,7-bisphosphate in the cytosol. ATP:Sedoheptulose 7-phosphate 1-phosphotransferase (EC 2.7.1.11), encoded by DND132_RS11395 and DND132_RS13235.

superpathway of purine nucleotides de novo biosynthesis II
- ATP + Formate + GAR -> ADP + Phosphate + H+ + N-Formyl-GAR in the cytosol. glycinamide ribonucleotide transformylase (EC 2.1.2.-), encoded by DND132_RS06460.

Fatty acid activation
- ATP + CoA + octadecenoate -> PPi + AMP + Octadecenoyl-CoA in the cytosol. fatty-acid--CoA ligase (octadecenoate), encoded by DND132_RS14225 and DND132_RS05370 and DND132_RS13655 and DND132_RS08650.

L-lysine biosynthesis I
- Pyruvate + L-Aspartate4-semialdehyde -> 2 H2O + H+ + Dihydrodipicolinate in the cytosol. L-Aspartate-4-semialdehyde hydro-lyase (adding pyruvate and cyclizing) (EC 4.2.1.52), no gene assigned.

Threonine and Lysine Metabolism
- NADPH + NH3 + 2 H+ + tetrahydrodipicolinate -> NADP + meso-2,6-Diaminopimelate in the cytosol. diaminopimelate dehydrogenase, no gene assigned.

L-isoleucine degradation I
- NAD + CoA + 3MOP -> NADH + CO2 + 2-Methylbutyryl-CoA in the cytosol. (S)-3-methyl-2-oxopentanoate:NAD+ 2-oxidoreductase (CoA-methylbutanoylating) (EC 1.2.1.-, 1.2.1.25), no gene assigned.

Toluene degradation
- H2O + NADP + p-Hydroxybenzaldehyde -> NADPH + 2 H+ + 4-Hydroxybenzoate in the cytosol. 4-Hydroxybenzaldehyde:NADP+ oxidoreductase (EC 1.2.1.7), no gene assigned.

Lipids
- 12 NADPH + Acetyl-CoA + 17 H+ + 6 Malonyl-CoA -> 5 H2O + 12 NADP + 7 CoA + 6 CO2 + Myristic acid in the cytosol. b-ketoacyl synthetase (n-C14:0), no gene assigned.

Valine, leucine, and isoleucine metabolism
- NAD + 2-Isopropylmalate -> NADH + CO2 + 4MOP in the cytosol. 3-isopropylmalate dehydrogenase, no gene assigned.

Fatty acid synthesis
- 16 NADPH + 15 H+ + Acetoacetyl-ACP + 7 Malonyl-acyl-carrierprotein- -> 8 H2O + 16 NADP + 7 CO2 + 7 ACP + Octadecanoyl-ACP in the cytosol. Fatty acid biosynthesis (n-C18:0), no gene assigned.

L-leucine degradation I
- NAD + CoA + 4MOP -> NADH + CO2 + Isovaleryl-CoA in the cytosol. 4-methyl-2-oxopentanoate:NAD+ oxidoreductase (CoA-mehtylpropanoylating) (EC 1.2.1.25), no gene assigned.

Teichoic acid biosynthesis
- Isopentenyldiphosphate + all-trans-Hexaprenyl diphosphate -> PPi + H+ + all-trans-Heptaprenyl diphosphate in the cytosol. trans-hexaprenyltranstransferase (EC 2.5.1.-, 2.5.1.30), no gene assigned.